One subsystem of 1749074.0 (lanl/friendlyNets), a genome-scale metabolic model of Mycoplasma sp. (ex Biomphalaria glabrata): 3 reactions.
The model file names no subsystems; reactions are grouped by the subsystem or pathway that their identifiers have in BiGG, VMH, KEGG or MetaCyc, so a group may be only a fragment of its pathway.

reaction | equation | compartment | EC | gene rule | PMID
acetyl-CoA:acetoacetyl-CoA C-acetyltransferase (thioester-hydrolysing, carboxymethyl-forming) | H2O + Acetyl-CoA + Acetoacetyl-CoA -> HMG-CoA + CoA + H+ | cytosol | 2.3.3.10, 4.1.3.5 | - | -
succinyl-CoA:acetoacetate CoA-transferase | Succinate + Acetoacetyl-CoA -> Succinyl-CoA + Acetoacetate | cytosol | 2.8.3.5 | - | -
(S)-3-hydroxy-3-methylglutaryl-CoA acetoacetate-lyase (acetyl-CoA-forming) | Acetyl-CoA + Acetoacetate -> HMG-CoA | cytosol | 4.1.3.4 | - | -

Subsystem: Synthesis and degradation of ketone bodies